The Consensus Genome-Scale Metabolic Model of Yeast (hongzhonglu/digital_cell_course): Butanoate metabolism
Organism: Saccharomyces cerevisiae S288C
6 reactions and 5 genes.

1. (R,R)-butanediol dehydrogenase, EC 1.1.1.4
   (R,R)-2,3-butanediol + NAD <-> (R)-acetoin + H+ + NADH  (cytoplasm)
   Genes: BDH1
   KEGG R02946; MetaNetX MNXR107844

2. acetaldehyde condensation, EC 4.1.1.-, 4.1.1.1, 4.1.1.43, 4.1.1.74
   2 acetaldehyde -> (R)-acetoin  (cytoplasm)
   Genes: PDC6 or PDC1 or PDC5
   Evidence: PMID 12902239
   MetaNetX MNXR95211

3. (R)-Acetoin:NAD+ oxidoreductase, EC 1.1.1.303
   H+ + NADH + diacetyl -> (R)-acetoin + NAD  (cytoplasm)
   Genes: BDH2
   KEGG R02855; MetaNetX MNXR95419
   Note: added after new annotation (PR #142) | rxnDirection curated (PR #227)

4. Probable diacetyl reductase [(R)-acetoin forming] 2 (EC 1.1.1.303)
   NAD [nucleus] + (R)-acetoin [nucleus] <-> H+ [cytoplasm] + diacetyl [nucleus] + NADH [nucleus]
   Genes: BDH2
   KEGG R02855; MetaNetX MNXR95419
   Note: added after new annotation (PR #142)

5. Acetoacetate:CoA ligase (AMP-forming), EC 6.2.1.16
   ATP + CoA + acetoacetate -> acetoacetyl-CoA + AMP + diphosphate  (cytoplasm)
   KEGG R01357; MetaNetX MNXR95136
   Note: added after the Biolog update (PR #149); rhea:16117;acetoacetate_C Source

6. meso-2,3-butanediol dehydrogenase, EC 1.1.1.-
   NAD + meso-2,3-butanediol <-> H+ + NADH + acetoin  (cytoplasm)
   Genes: BDH2 or BDH1
   KEGG R10504; MetaNetX MNXR195390
   Note: New rxns from databases curation (PR #304)

Genes: BDH1, PDC6, PDC1, PDC5, BDH2